Path2Models BMID000000140273: Sulfur metabolism
Organism: Bacillus amyloliquefaciens TA208
13 reactions and 11 genes.
The model assigns no subsystems; reactions are grouped by the KEGG pathway of their KEGG reaction, so a group may be only a fragment of its pathway. Arrows are two-way because the pipeline did not curate directions.

1. O3-acetyl-L-serine:hydrogen-sulfide 2-amino-2-carboxyethyltransferase, EC 2.5.1.47, 2.5.1.49, 2.5.1.65, 4.2.99.8
   acetate + L-cysteine zwitterion <=> O-acetyl-L-serine zwitterion + hydrogen sulfide  (intracellular)
   Genes: BAMTA208_00370 or BAMTA208_13375 or BAMTA208_14735
   KEGG R00897

2. acetyl-CoA:L-serine O-acetyltransferase, EC 2.3.1.30
   CoA + O-acetyl-L-serine zwitterion <=> acetyl-CoA(4-) + L-serine  (intracellular)
   Genes: BAMTA208_00470
   KEGG R00586

3. O4-succinyl-L-homoserine:hydrogen sulfide S-(3-amino-3-carboxypropyl)transferase, EC 2.5.1.-, 2.5.1.48, 4.2.99.9
   O-succinyl-L-homoserinate(1-) + hydrogen sulfide <=> homocysteine zwitterion + succinate(2-)  (intracellular)
   Genes: BAMTA208_11630
   KEGG R01288

4. hydrogen-sulfide:NADP+ oxidoreductase, EC 1.8.1.2, 1.8.2.2
   3 H2O + 3 NADP(+) + hydrogen sulfide <=> 3 H(+) + 3 NADPH + HSO(3)(-)  (intracellular)
   Genes: BAMTA208_16945 or BAMTA208_16950
   KEGG R00858

5. adenosine 3',5'-bisphosphate,sulfite:oxidized-thioredoxin oxidoreductase (3'-phosphoadenosine-5'-phosphosulfate -forming), EC 1.8.4.8
   H(+) + thioredoxin disulfide + adenosine 3',5'-bisphosphate + HSO(3)(-) <=> thioredoxin + 3'-phosphoadenosine-5'-phosphosulfate  (intracellular)
   Genes: BAMTA208_09365
   KEGG R02021

6. ATP:adenylylsulfate 3'-phosphotransferase, EC 2.7.1.25
   H(+) + 3'-phosphoadenosine-5'-phosphosulfate + ADP <=> adenosine 5'-phosphosulfate + ATP  (intracellular)
   Genes: BAMTA208_09350
   KEGG R00509

7. ATP:sulfate adenylyltransferase, EC 2.7.7.4
   H(+) + ATP + sulfate <=> diphosphate(3-) + adenosine 5'-phosphosulfate  (intracellular)
   Genes: BAMTA208_09355
   KEGG R00529

8. 3'-Phospho-5'-adenylyl sulfate 3'-phosphohydrolase, EC 3.1.3.7
   H2O + 3'-phosphoadenosine-5'-phosphosulfate <=> adenosine 5'-phosphosulfate + phosphate  (intracellular)
   Genes: BAMTA208_09350
   KEGG R00508

9. ADP:sulfate adenylyltransferase, EC 2.7.7.5
   H(+) + sulfate + ADP <=> adenosine 5'-phosphosulfate + phosphate  (intracellular)
   Genes: BAMTA208_09355
   KEGG R00530

10. Adenylylsulfate sulfohydrolase, EC 3.6.2.1
   H2O + adenosine 5'-phosphosulfate <=> 2 H(+) + AMP + sulfate  (intracellular)
   Genes: BAMTA208_09355
   KEGG R00531

11. Hydrogen-sulfide:ferredoxin oxidoreductase, EC 1.8.7.1
   8 H(+) + 3 reduced ferredoxin + HSO(3)(-) <=> 3 oxidized ferredoxin + 3 H2O + hydrogen sulfide  (intracellular)
   Genes: BAMTA208_16945 or BAMTA208_16950
   KEGG R00859

12. hydrogen-sulfide:acceptor oxidoreductase, EC 1.8.99.1
   3 H2O + hydrogen sulfide + an oxidized electron acceptor <=> 6 H(+) + AH2 + HSO(3)(-)  (intracellular)
   Genes: BAMTA208_16945 or BAMTA208_16950
   KEGG R00861

13. Succinyl-CoA:L-homoserine O-succinyltransferase, EC 2.3.1.46
   CoA + O-succinyl-L-homoserinate(1-) <=> L-homoserine zwitterion + succinyl-CoA(5-)  (intracellular)
   Genes: BAMTA208_07040
   KEGG R01777

Genes: BAMTA208_09355, BAMTA208_09350, BAMTA208_11630, BAMTA208_00370, BAMTA208_13375, BAMTA208_14735, BAMTA208_00470, BAMTA208_07040, BAMTA208_09365, BAMTA208_16945, BAMTA208_16950